AGORA 1.03 Bacillus flexus 27Col1.1E: Biotin metabolism
Organism: Bacillus flexus 27Col1.1E
7 reactions and 13 genes.

1. 8-amino-7-oxononanoate synthase (AOXSr), EC 2.3.1.47
   L-alanine + H+ + Pimeloyl-CoA <-> 8-Amino-7-oxononanoate + CO2 + CoA  (cytosol)
   Genes: g.209156.CDS.5615

2. adenosylmethionine-8-amino-7-oxononanoate transaminase (AMAOTr), EC 2.6.1.62
   8-Amino-7-oxononanoate + S-Adenosyl-L-methionine <-> S-Adenosyl-4-methylthio-2-oxobutanoate + 7,8-Diaminononanoate  (cytosol)
   Genes: g.209156.CDS.3072 or g.209156.CDS.1727 or g.209156.CDS.1527

3. dethiobiotin synthase (DBTS), EC 6.3.3.3
   ATP + CO2 + 7,8-Diaminononanoate -> ADP + Dethiobiotin + 3 H+ + phosphate  (cytosol)
   Genes: g.209156.CDS.1330

4. Biotin synthase (BTS4), EC 2.8.1.6
   S-Adenosyl-L-methionine + Dethiobiotin + Sulfur -> Biotin + 5-Deoxyadenosine + H+ + L-methionine  (cytosol)
   Genes: g.209156.CDS.5625

5. biotin-[acetyl-CoA-carboxylase] ligase, irreversible (BACCLi)
   Biotinyl-5-AMP + Diphosphate -> ATP + Biotin + H+  (cytosol)
   Genes: g.209156.CDS.638

6. biotin-carboxyl-carrier-protein:carbon-dioxide ligase (ADP-forming) (BTNCLi)
   Holocarboxylase (biotin covalent bound to Lys residue of apoC) + ATP + Bicarbonate -> ADP + Carboxybiotin-carboxyl-carrier protein + H+ + phosphate  (cytosol)
   Genes: g.209156.CDS.638 and g.209156.CDS.638 and (g.209156.CDS.3961 or g.209156.CDS.2132) and (g.209156.CDS.2275 or g.209156.CDS.3841 or g.209156.CDS.1370)

7. Biotinidase (Biotin) (BTND1), EC 3.5.1.12
   Biocytin + H2O -> Biotin + L-lysinium(1+)  (cytosol)
   Genes: g.209156.CDS.1001